S78_minglc_871_04-11-2021 (andreas-wagner-uzh/community-assembly-2022): Butanoate metabolism
Organism: an organism or community that the file does not name
7 reactions.
The model file names no subsystems; reactions are grouped by the subsystem or pathway that their identifiers have in BiGG, VMH, KEGG or MetaCyc, so a group may be only a fragment of its pathway.

1. butanal:NADP+ oxidoreductase (CoA-acylating)
   NADP + CoA + btal => NADPH + H+ + btcoa  (cytosol)

2. 2-Hydroxyglutarate:(acceptor) 2-oxidoreductase
   2-Oxoglutarate + fadh2 => FAD + 2-Hydroxyglutarate  (cytosol)

3. rxn02768
   H2O + Glutaconyl-1-CoA <=> 2-Hydroxyglutaryl-CoA  (cytosol)

4. (R)-Malate hydro-lyase
   mal-D <=> H2O + Maleate  (cytosol)

5. Maleate cis-trans-isomerase
   Maleate => fum  (cytosol)

6. 4-hydroxybutyryl-CoA dehydratase
   4-Hydroxybutyryl-CoA <=> H2O + 3-Butenoyl-CoA  (cytosol)

7. butyraldehyde:NAD+ oxidoreductase (CoA-acetylating)
   NAD + CoA + btal => NADH + H+ + btcoa  (cytosol)